One subsystem of Nostoc-punctiforme (paromita98/RECONSTRUCTION-OF-GENOME-SCALE-METABOLIC-MODEL), a genome-scale metabolic model of Nostoc punctiforme: 21 reactions and 3 genes.

1. Ethanol:NAD+ oxidoreductase, EC 1.1.1.1
   NAD + Ethanol <=> H+ + NADH + Acetaldehyde  (cytosol)
   Genes: NC_010628_1_7714506_7713340

2. Glycerol:NAD+ oxidoreductase, EC 1.1.1.1
   NAD + Glycerol <=> H+ + NADH + D-Glyceraldehyde  (cytosol)
   Genes: NC_010628_1_2990710_2989949 or NC_010628_1_7714506_7713340

3. L-Leucine:2-oxoglutarate aminotransferase, EC 2.6.1.42
   2-Oxoglutarate + L-Leucine <=> L-Glutamate + 4MOP  (cytosol)

4. L-Valine:2-oxoglutarate aminotransferase, EC 2.6.1.42
   2-Oxoglutarate + L-Valine <=> L-Glutamate + 3-Methyl-2-oxobutanoate  (cytosol)

5. L-Isoleucine:2-oxoglutarate aminotransferase, EC 2.6.1.42
   2-Oxoglutarate + L-Isoleucine <=> L-Glutamate + 3MOP  (cytosol)

6. (3S)-3-Methyl-2-oxopentanoate carboxy-lyase, EC 4.1.1.72
   H+ + 3MOP => CO2 + 2-Methylbutanal  (cytosol)
   Genes: NC_010628_1_2590897_2592552

7. Retinol:NAD+ oxidoreductase, EC 1.1.1.1
   NAD + Retinol <=> H+ + NADH + Retinal  (cytosol)
   Genes: NC_010628_1_7714506_7713340

8. Propane-1,3-diol:NAD+ 1-oxidoreductase, EC 1.1.1.1
   H+ + NADH + Propanal <=> NAD + Optal  (cytosol)
   Genes: NC_010628_1_7714506_7713340

9. Phenylethylalcohol:NAD+ oxidoreductase, EC 1.1.1.1
   NAD + 2-phenylethanol <=> H+ + NADH + alpha-Tolualdehyde  (cytosol)
   Genes: NC_010628_1_7714506_7713340

10. 4-Hydroxyphenylethanol:NAD+ oxidoreductase, EC 1.1.1.1
   NAD + Tyrosol <=> H+ + NADH + 4-Hydroxyphenylacetaldehyde  (cytosol)
   Genes: NC_010628_1_7714506_7713340

11. rxn03282, EC 1.1.1.1
   NAD + 5beta-Cholestane-3alpha,7alpha,26-triol <=> H+ + NADH + 3alpha,7alpha-Dihydroxy-5beta-cholestan-26-al  (cytosol)
   Genes: NC_010628_1_7714506_7713340

12. 3,4-Dihydroxyphenylethyleneglycol:NAD+ oxidoreductase, EC 1.1.1.1
   NAD + 3,4-Dihydroxyphenylethyleneglycol <=> H+ + NADH + 3,4-Dihydroxymandelaldehyde  (cytosol)
   Genes: NC_010628_1_7714506_7713340

13. 3-Methylbutanol:NAD(P) oxidoreductase, EC 1.1.1.1
   NAD + Isoamyl alcohol <=> H+ + NADH + 3-Methylbutanal  (cytosol)
   Genes: NC_010628_1_7714506_7713340

14. 1-hydroxymethylnaphthalene:NAD+ oxidoreductase, EC 1.1.1.1
   NAD + 1-Naphthalenemethanol <=> H+ + NADH + 1-Naphthaldehyde  (cytosol)
   Genes: NC_010628_1_7714506_7713340

15. (2-naphthyl)methanol:NAD+ oxidoreductase, EC 1.1.1.1
   NAD + (2-Naphthyl)methanol <=> H+ + NADH + 2-Naphthaldehyde  (cytosol)
   Genes: NC_010628_1_7714506_7713340

16. Trichloroethanol:NAD+ oxidoreductase, EC 1.1.1.1
   H+ + NADH + Chloral hydrate => H2O + NAD + Trichloroethanol  (cytosol)
   Genes: NC_010628_1_7714506_7713340

17. alcophosphamide:NAD+ oxidoreductase, EC 1.1.1.1
   H+ + NADH + Aldophosphamide <=> NAD + Alcophosphamide  (cytosol)
   Genes: NC_010628_1_7714506_7713340

18. 2-phenyl-1,3-propanediol monocarbamate:NAD+ oxidoreductase, EC 1.1.1.1
   NAD + 2-Phenyl-1,3-propanediol monocarbamate <=> H+ + NADH + 3-Carbamoyl-2-phenylpropionaldehyde  (cytosol)
   Genes: NC_010628_1_7714506_7713340

19. 4-hydroxy-5-phenyltetrahydro-1,3-oxazin-2-one:NAD+ oxidoreductase, EC 1.1.1.1
   NAD + 4-Hydroxy-5-phenyltetrahydro-1,3-oxazin-2-one <=> H+ + NADH + 5-Phenyl-1,3-oxazinane-2,4-dione  (cytosol)
   Genes: NC_010628_1_7714506_7713340

20. trans-3-Chloro-2-propene-1-ol:NAD+ oxidoreductase, EC 1.1.1.1
   NAD + trans-3-Chloro-2-propene-1-ol <=> H+ + NADH + 3-Chloroallyl aldehyde  (cytosol)
   Genes: NC_010628_1_7714506_7713340

21. cis-3-Chloro-2-propene-1-ol:NAD+ oxidoreductase, EC 1.1.1.1
   NAD + cis-3-Chloro-2-propene-1-ol <=> H+ + NADH + cis-3-Chloroallyl aldehyde  (cytosol)
   Genes: NC_010628_1_7714506_7713340

Genes: NC_010628_1_7714506_7713340, NC_010628_1_2990710_2989949, NC_010628_1_2590897_2592552

Subsystem: L-leucine degradation III